D-Alanine metabolism in Bordetella pertussis
Subsystem of 520.1019 (emmamglass/ProbioticsAndWomensHealth), a genome-scale metabolic model of Bordetella pertussis. It holds 4 reactions and 11 genes.
The model file names no subsystems; reactions are grouped by the subsystem or pathway that their identifiers have in BiGG, VMH, KEGG or MetaCyc, so a group may be only a fragment of its pathway.
The model names genes by KEGG entries, such as rrs:RoseRS_2559. These are probably homologs, not this organism's own genes.

reaction | equation | compartment | EC | gene rule | PMID
ALAR | L-Alanine <-> D-Alanine | cytosol | 5.1.1.1 | rrs:RoseRS_2559 or bpe:BP2228 or bpe:BP1221 | -
ALAALAr | 2 D-Alanine + ATP -> ADP + Phosphate + H+ + Ala-Ala | cytosol | 6.3.2.4 | mema:MMAB1_2286 or emt:CPZ25_010890 or bpe:BP3021 or gme:Gmet_0415 | -
D-Alanine Aminotransferase | 2-Oxoglutarate + D-Alanine <-> Pyruvate + D-Glutamate | cytosol | 2.6.1.21 | bbm:BN115_0158 or bpe:BP0769 | -
D-Alanine:poly(ribitol phosphate) ligase (AMP-forming) | (Ribitol phosphate)n + ATP + D-Alanine <-> O-D-Alanyl-poly(ribitol phosphate) + PPi + AMP + H+ | cytosol | 6.1.1.13 | bpe:BP2991 or bpe:BP2987 | -

Genes: mema:MMAB1_2286, emt:CPZ25_010890, bpe:BP3021, gme:Gmet_0415, rrs:RoseRS_2559, bpe:BP2228, bpe:BP1221, bbm:BN115_0158, bpe:BP0769, bpe:BP2991, bpe:BP2987